One subsystem of SRR9274648.asm1 (Gibbons-Lab/2021_microbiome_course_data), a genome-scale metabolic model of an organism or community that the file does not name: 20 reactions and 22 genes.
The model file names no subsystems; reactions are grouped by the subsystem or pathway that their identifiers have in BiGG, VMH, KEGG or MetaCyc, so a group may be only a fragment of its pathway.

1. 3-deoxy-D-arabino-heptulosonate 7-phosphate synthetase, EC 2.5.1.54
   D-Erythrose 4-phosphate + H2O + Phosphoenolpyruvate → 2-Dehydro-3-deoxy-D-arabino-heptonate 7-phosphate + Phosphate  (cytosol)
   Genes: k141_11_119 or k141_11_120

2. 3-dehydroquinate synthase, EC 4.2.3.4
   2-Dehydro-3-deoxy-D-arabino-heptonate 7-phosphate → 3-Dehydroquinate + Phosphate  (cytosol)
   Genes: k141_9_111

3. 3-dehydroquinate dehydratase, irreversible, EC 4.2.1.10
   3-Dehydroquinate → 3-Dehydroshikimate + H2O  (cytosol)
   Genes: k141_32_77 or k141_9_110 or k141_9_111

4. Shikimate dehydrogenase, EC 1.1.1.25, 1.1.1.282
   3-Dehydroshikimate + H+ + Nicotinamide adenine dinucleotide phosphate - reduced ⇌ Nicotinamide adenine dinucleotide phosphate + Shikimate  (cytosol)
   Genes: k141_30_38 or k141_9_111

5. Shikimate kinase, EC 2.7.1.71
   ATP + Shikimate → ADP + H+ + Shikimate 5-phosphate  (cytosol)
   Genes: k141_9_111

6. 3-phosphoshikimate 1-carboxyvinyltransferase, EC 2.5.1.19
   Phosphoenolpyruvate + Shikimate 5-phosphate ⇌ 5-O-(1-Carboxyvinyl)-3-phosphoshikimate + Phosphate  (cytosol)
   Genes: k141_25_101 or k141_9_111 or k141_9_132

7. Chorismate synthase, EC 4.2.3.5
   5-O-(1-Carboxyvinyl)-3-phosphoshikimate → Chorismate + Phosphate  (cytosol)
   Genes: k141_9_112

8. Anthranilate synthase, EC 4.1.3.27
   Chorismate + L-Glutamine → Anthranilate + L-Glutamate + H+ + Pyruvate  (cytosol)
   Genes: k141_19_47 or k141_9_23 or (k141_19_47 and k141_9_23) or (k141_25_55 and k141_9_23)

9. Anthranilate phosphoribosyltransferase, EC 2.4.2.18
   Anthranilate + 5-Phospho-alpha-D-ribose 1-diphosphate → Diphosphate + N-(5-Phospho-D-ribosyl)anthranilate  (cytosol)
   Genes: k141_19_47 or k141_25_55 or k141_9_23

10. Phosphoribosylanthranilate isomerase (irreversible), EC 5.3.1.24
   N-(5-Phospho-D-ribosyl)anthranilate → 1-(2-Carboxyphenylamino)-1-deoxy-D-ribulose 5-phosphate  (cytosol)
   Genes: k141_25_166

11. Indole-3-glycerol-phosphate synthase, EC 4.1.1.48
   1-(2-Carboxyphenylamino)-1-deoxy-D-ribulose 5-phosphate + H+ → C'-(3-Indolyl)-glycerol 3-phosphate + CO2 + H2O  (cytosol)
   Genes: k141_19_47 or k141_9_22

12. Tryptophan synthase (indoleglycerol phosphate), EC 4.2.1.20
   C'-(3-Indolyl)-glycerol 3-phosphate + L-Serine → Glyceraldehyde 3-phosphate + H2O + L-Tryptophan  (cytosol)
   Genes: k141_9_21 or k141_9_22 or (k141_9_21 and k141_9_22)

13. Tryptophan synthase (indoleglycerol phosphate), EC 4.1.2.8, 4.2.1.20
   C'-(3-Indolyl)-glycerol 3-phosphate → Glyceraldehyde 3-phosphate + Indole  (cytosol)
   Genes: k141_9_21 or k141_9_22 or (k141_9_21 and k141_9_22)

14. Tryptophan synthase (indole), EC 4.2.1.122, 4.2.1.20
   Indole + L-Serine → H2O + L-Tryptophan  (cytosol)
   Genes: k141_9_22 or (k141_9_21 and k141_9_22)

15. Phenylalanine transaminase, EC 2.6.1.1, 2.6.1.5, 2.6.1.57, 2.6.1.9
   2-Oxoglutarate + L-Phenylalanine ⇌ L-Glutamate + Phenylpyruvate  (cytosol)
   Genes: k141_11_42 or k141_11_91 or k141_25_170 or k141_30_45 or k141_36_34

16. Tyrosine transaminase, EC 2.6.1.1, 2.6.1.5, 2.6.1.57, 2.6.1.9
   2-Oxoglutarate + L-Tyrosine ⇌ 3-(4-Hydroxyphenyl)pyruvate + L-Glutamate  (cytosol)
   Genes: k141_11_42 or k141_11_91 or k141_25_170 or k141_30_45 or k141_36_34

17. Tyrosine transaminase  irreversible, EC 2.6.1.1, 2.6.1.5, 2.6.1.57, 2.6.1.9
   3-(4-Hydroxyphenyl)pyruvate + L-Glutamate → 2-Oxoglutarate + L-Tyrosine  (cytosol)
   Genes: k141_11_91

18. Chorismate mutase, EC 5.4.99.5
   Chorismate → Prephenate  (cytosol)
   Genes: k141_32_64

19. Prephenate dehydrogenase, EC 1.3.1.12
   Nicotinamide adenine dinucleotide + Prephenate → 3-(4-Hydroxyphenyl)pyruvate + CO2 + Nicotinamide adenine dinucleotide - reduced  (cytosol)
   Genes: k141_25_101 or k141_32_64

20. Prephenate dehydratase, EC 4.2.1.51, 4.2.1.91
   H+ + Prephenate → CO2 + H2O + Phenylpyruvate  (cytosol)
   Genes: k141_25_102

Subsystem: Tyrosine, Tryptophan, and Phenylalanine Metabolism